A KEGG organism pathway
Organism: Ralstonia pseudosolanacearum GMI1000 (Prokaryotes > Bacteria > Betaproteobacteria > Ralstonia)
Projected from a reference pathway through KEGG orthologs, so not all of it need apply to this organism.

Reaction sequence 1
1) Sulfate => Adenylyl sulfate. ATP + Sulfate <=> Diphosphate + Adenylyl sulfate (R00529, EC 2.7.7.4). Catalysed by sulfate adenylyltransferase subunit 1: cysN (RSc2421); sulfate adenylyltransferase subunit 2: cysD (RSc2422).
2) Adenylyl sulfate => 3'-Phosphoadenylyl sulfate. ATP + Adenylyl sulfate <=> ADP + 3'-Phosphoadenylyl sulfate (R00509, EC 2.7.1.25). Catalysed by adenylylsulfate kinase: cysC1 (RSc3166), cysC2 (RSp0166).
3) 3'-Phosphoadenylyl sulfate => Sulfite. Thioredoxin + 3'-Phosphoadenylyl sulfate <=> Thioredoxin disulfide + Sulfite + Adenosine 3',5'-bisphosphate (R02021, EC 1.8.4.8). Catalysed by phosphoadenosine phosphosulfate reductase: cysH (RSc2423).
4) Sulfite => Hydrogen sulfide. Hydrogen sulfide + 3 NADP+ + 3 H2O <=> Sulfite + 3 NADPH + 3 H+ (R00858, EC 1.8.1.2). Catalysed by sulfite reductase (NADPH) hemoprotein beta-component: cysI2 (RSc1862), cysI1 (RSc2425).

Further reactions
- Thiosulfate => Sulfate. Thiosulfate + 5 H2O + 8 Ferricytochrome c <=> 2 Sulfate + 8 Ferrocytochrome c + 10 H+ (R10151). Catalysed by L-cysteine S-thiosulfotransferase: RSc3256; L-cysteine S-thiosulfotransferase: RSc3255; S-sulfosulfanyl-L-cysteine sulfohydrolase: RSc3253; sulfur-oxidizing protein SoxY: RSc3259; sulfur-oxidizing protein SoxZ: RSc3258.
- Hydrogen sulfide => Sulfur. Hydrogen sulfide + 2 Ferricytochrome c <=> Sulfur + 2 Ferrocytochrome c + 2 H+ (R09499, EC 1.8.2.3). Catalysed by sulfide dehydrogenase [flavocytochrome c] flavoprotein chain: soxF (RSc3262); cytochrome subunit of sulfide dehydrogenase: RSc3263.
- Hydrogen sulfide => L-Cysteine. O-Acetyl-L-serine + Hydrogen sulfide <=> L-Cysteine + Acetate (R00897, EC 2.5.1.47). Catalysed by cysteine synthase: cysK1 (RSp0276).

The pathway described above: Sulfur cycle - Ralstonia pseudosolanacearum GMI1000
KEGG pathway rso01320
Class: Pathway map

Modules complete in this genome
- Cysteine biosynthesis, serine => cysteine (M00021)
- Sulfur oxidation, SOX system, thiosulfate => sulfate (M00595)
- Sulfide oxidation, sulfide => sulfur (M00985)
